Pathway: Nitrotoluene degradation - Colwellia sp. PAMC 20917
KEGG pathway coz00633
Organism: Colwellia sp. PAMC 20917 (Prokaryotes > Bacteria > other Gammaproteobacteria > Colwellia)
Derived from the reference map by orthology, which does not show that the pathway is active here.
Class: Metabolism > Xenobiotics biodegradation and metabolism

[Reactions]
- Trinitrotoluene => 4-Hydroxylamino-2,6-dinitrotoluene. Trinitrotoluene + 2 NADPH + 2 H+ <=> 4-Hydroxylamino-2,6-dinitrotoluene + 2 NADP+ + H2O (R08014, EC 1.-.-.-). Catalysed by N-ethylmaleimide reductase: A3Q34_18575.
- Trinitrotoluene => 4-Hydroxylamino-2,6-dinitrotoluene. Trinitrotoluene + 2 NADH + 2 H+ <=> 4-Hydroxylamino-2,6-dinitrotoluene + 2 NAD+ + H2O (R08017, EC 1.-.-.-). Catalysed by N-ethylmaleimide reductase: A3Q34_18575.
- Trinitrotoluene => 2-Hydroxylamino-4,6-dinitrotoluene. Trinitrotoluene + 2 NADH + 2 H+ <=> 2-Hydroxylamino-4,6-dinitrotoluene + 2 NAD+ + H2O (R08042, EC 1.-.-.-). Catalysed by N-ethylmaleimide reductase: A3Q34_18575.
